SRR9220460.asm1 (Gibbons-Lab/2021_microbiome_course_data): Nucleotides
Organism: an organism or community that the file does not name
5 reactions and 4 genes.
The model file names no subsystems; reactions are grouped by the subsystem or pathway that their identifiers have in BiGG, VMH, KEGG or MetaCyc, so a group may be only a fragment of its pathway.

1. Adenylate kinase (d form)
   DAMP + DATP ⇌ 2 DADP  (cytosol)
   Genes: k141_93_23

2. ADPglucose diphosphatase, EC 3.6.1.13, 3.6.1.21, 3.6.1.9
   ADPglucose + H2O → AMP + D-Glucose 1-phosphate + 2 H+  (cytosol)
   Genes: k141_165_3

3. Adenylate kinase
   CMP + CTP ⇌ 2 CDP  (cytosol)
   Genes: k141_93_23

4. Adenylate kinase
   CTP + DCMP ⇌ CDP + DCDP  (cytosol)
   Genes: k141_93_23

5. Sulfate adenylyltransferase, EC 2.7.7.4
   ATP + H+ + Sulfate → Adenosine 5'-phosphosulfate + Diphosphate  (cytosol)
   Genes: k141_384_10 and k141_384_9

Genes: k141_93_23, k141_165_3, k141_384_10, k141_384_9